Cardiolipin Biosynthesis CL(a-13:0/i-24:0/i-14:0/i-19:0) (SMP0048956, PW049864)

Organism: Homo sapiens
Category: Disease

Reactions and transport
1. NADH + Dihydroxyacetone phosphate + Hydrogen Ion => NAD + Glycerol 3-phosphate; enzyme: Glycerol-3-phosphate dehydrogenase [NAD(+)], cytoplasmic (GPD1)
2. Anteisotridecanoyl-CoA + Glycerol 3-phosphate => Coenzyme A + LPA(a-13:0/0:0); enzyme: Glycerol-3-phosphate acyltransferase 1, mitochondrial (GPAM)
3. Isotetracosanoyl-CoA + LPA(a-13:0/0:0) => Coenzyme A + PA(a-13:0/i-24:0); enzyme: 1-acyl-sn-glycerol-3-phosphate acyltransferase epsilon (AGPAT5)
4. PA(a-13:0/i-24:0) + Cytidine triphosphate => CDP-DG(a-13:0/i-24:0) + Pyrophosphate; enzyme: Phosphatidate cytidylyltransferase 2 (CDS2); EC 2.7.7.41
5. CDP-DG(a-13:0/i-24:0) + Glycerol 3-phosphate => Cytidine monophosphate + PGP(a-13:0/i-24:0); enzyme: CDP-diacylglycerol--glycerol-3-phosphate 3-phosphatidyltransferase, mitochondrial (PGS1); EC 2.7.8.5
6. Water + PGP(a-13:0/i-24:0) => PG(a-13:0/i-24:0) + Phosphate; enzyme: Phosphatidylglycerophosphatase and protein-tyrosine phosphatase 1 (PTPMT1)
7. CDP-DG(i-14:0/i-19:0) + PG(a-13:0/i-24:0) => Cytidine monophosphate + CL(a-13:0/i-24:0/i-14:0/i-19:0); enzyme: Cardiolipin synthase (CRLS1)

Linked pathways
Glycolysis via Dihydroxyacetone phosphate

Proteins
Phosphatidate cytidylyltransferase 2 (CDS2, O95674); Cardiolipin synthase (CRLS1, Q9UJA2); CDP-diacylglycerol--glycerol-3-phosphate 3-phosphatidyltransferase, mitochondrial (PGS1, Q32NB8); Glycerol-3-phosphate acyltransferase 1, mitochondrial (GPAM, Q9HCL2); Glycerol-3-phosphate dehydrogenase [NAD(+)], cytoplasmic (GPD1, P21695); Phosphatidylglycerophosphatase and protein-tyrosine phosphatase 1 (PTPMT1, Q8WUK0); 1-acyl-sn-glycerol-3-phosphate acyltransferase epsilon (AGPAT5, Q9NUQ2)

Metabolites
Anteisotridecanoyl-CoA; CDP-DG(a-13:0/i-24:0); CDP-DG(i-14:0/i-19:0); CL(a-13:0/i-24:0/i-14:0/i-19:0); Coenzyme A; Cytidine monophosphate; Cytidine triphosphate; Dihydroxyacetone phosphate; Glycerol 3-phosphate; Hydrogen Ion; Isotetracosanoyl-CoA; LPA(a-13:0/0:0); NAD; NADH; PA(a-13:0/i-24:0); PG(a-13:0/i-24:0); PGP(a-13:0/i-24:0); Phosphate; Pyrophosphate; Water

Summary
Cardiolipin (CL) is an important component of the inner mitochondrial membrane where it constitutes about 20% of the total lipid composition. It is essential for the optimal function of numerous enzymes that are involved in mitochondrial energy metabolism. (Wikipedia) Cardiolipin biosynthesis occurs mainly in the mitochondria, but there also exists an alternative synthesis route for CDP-diacylglycerol that takes place in the endoplasmic reticulum. This second route may supplement this pathway. All membrane-localized enzymes are coloured dark green in the image. First, dihydroxyacetone phosphate (or glycerone phosphate) from glycolysis is used by the cytosolic enzyme glycerol-3-phosphate dehydrogenase [NAD(+)] to synthesize sn-glycerol 3-phosphate. Second, the mitochondrial outer membrane enzyme glycerol-3-phosphate acyltransferase esterifies an acyl-group to the sn-1 position of sn-glycerol 3-phosphate to form 1-acyl-sn-glycerol 3-phosphate (lysophosphatidic acid or LPA). Third, the enzyme 1-acyl-sn-glycerol-3-phosphate acyltransferase converts LPA into phosphatidic acid (PA or 1,2-diacyl-sn-glycerol 3-phosphate) by esterifying an acyl-group to the sn-2 position of the glycerol backbone. PA is then transferred to the inner mitochondrial membrane to continue cardiolipin synthesis. Fourth, magnesium-dependent phosphatidate cytidylyltransferase catalyzes the conversion of PA into CDP-diacylglycerol. Fifth, CDP-diacylglycerol--glycerol-3-phosphate 3-phosphatidyltransferase synthesizes phosphatidylglycerophosphate (PGP). Sixth, phosphatidylglycerophosphatase and protein-tyrosine phosphatase dephosphorylates PGP to form phosphatidylglycerol (PG). Last, cardiolipin synthase catalyzes the synthesis of cardiolipin by transferring a phosphatidyl group from a second CDP-diacylglycerol to PG. It requires a divalent metal cation cofactor. Newly synthesized cardiolipins undergo remodeling, a process carried out by the enzyme tafazzin. A mutated tafazzin gene disrupts this post-synthetic remodeling and causes Barth syndrome (BTHS), an X-linked human disease (PMID: 16973164). BTHS patients seem to lack acyl specificity and consequently, many potential cardiolipin species can exist (PMID: 16226238).

References
PMID 16678169, PMID 21173190, PMID 22409430, PMID 18238778, PMID 16460752, PMID 24549054, PMID 7772607, PMID 14702039, PMID 17974005